One subsystem of Shewanella_sp__S8_bc8__testmultiplegenomes_RAST_fbamodel_SEED_model (TheMEMOLab/SalmonMicrobialGenomeAtlas_SMGA), a genome-scale metabolic model of Shewanella sp. S8: 27 reactions and 40 genes.
The model file names no subsystems; reactions are grouped by the subsystem or pathway that their identifiers have in BiGG, VMH, KEGG or MetaCyc, so a group may be only a fragment of its pathway.

- H2O + H+ + Creatinine <-> NH3 + N-Methylhydantoin in the cytosol_0. Creatinine iminohydrolase (EC 3.5.4.1, 3.5.4.21), encoded by Shewanella_sp._S8_bc8__testmultiplegenomes.RAST.CDS.2211.
- Ornithine + H+ -> CO2 + Putrescine in the cytosol_0. L ornithine carboxy lyase putrescine forming (EC 4.1.1.17), encoded by Shewanella_sp._S8_bc8__testmultiplegenomes.RAST.CDS.1195 or Shewanella_sp._S8_bc8__testmultiplegenomes.RAST.CDS.332.
- ATP + L-Glutamate + Putrescine -> ADP + Phosphate + H+ + gamma-L-Glutamylputrescine in the cytosol_0. glutamate putrescine ligase (EC 6.3.1.11), encoded by Shewanella_sp._S8_bc8__testmultiplegenomes.RAST.CDS.4161.
- H2O + NADP + gamma-glutamyl-gamma-butyraldehyde -> NADPH + 2 H+ + gamma-Glutamyl-GABA in the cytosol_0. gamma-glutamyl-gamma aminobutyric acid dehydrogenase (EC 1.2.1.-), encoded by Shewanella_sp._S8_bc8__testmultiplegenomes.RAST.CDS.4171.
- H2O + gamma-Glutamyl-GABA <-> L-Glutamate + GABA in the cytosol_0. 4-(Glutamylamino)butanoate amidohydrolase (EC 3.5.1.94), encoded by Shewanella_sp._S8_bc8__testmultiplegenomes.RAST.CDS.4162.
- 2-Oxoglutarate + N2-Succinyl-L-ornithine <-> L-Glutamate + N-Succinyl-L-glutamate 5-semialdehyde in the cytosol_0. N2-succinyl-L-ornithine:2-oxoglutarate 5-aminotransferase (EC 2.6.1.13, 2.6.1.81), encoded by Shewanella_sp._S8_bc8__testmultiplegenomes.RAST.CDS.1558.
- ATP + L-Glutamate -> ADP + L-Glutamyl 5-phosphate in the cytosol_0. ATP:L-glutamate 5-phosphotransferase (EC 2.7.2.11), encoded by Shewanella_sp._S8_bc8__testmultiplegenomes.RAST.CDS.927 or Shewanella_sp._S8_bc8__testmultiplegenomes.RAST.CDS.1859.
- NADPH + H+ + L-Glutamyl 5-phosphate -> NADP + Phosphate + L-Glutamate5-semialdehyde in the cytosol_0. L glutamate 5 semialdehyde NADP plus 5 oxidoreductase phosphorylating (EC 1.2.1.41), encoded by Shewanella_sp._S8_bc8__testmultiplegenomes.RAST.CDS.926 or Shewanella_sp._S8_bc8__testmultiplegenomes.RAST.CDS.1860.
- L-Glutamate5-semialdehyde -> H2O + H+ + 1-Pyrroline-5-carboxylate in the cytosol_0. L-glutamate 5-semialdehyde dehydratase (spontaneous), encoded by unknown gene.
- FAD + L-Proline <-> FADH2 + 1-Pyrroline-5-carboxylate in the cytosol_0. Proline dehydrogenase (EC 1.5.99.8), encoded by Shewanella_sp._S8_bc8__testmultiplegenomes.RAST.CDS.1724.
- NADP + L-Proline <-> NADPH + 2 H+ + 1-Pyrroline-5-carboxylate in the cytosol_0. L-Proline:NADP+ 5-oxidoreductase (EC 1.5.1.2), encoded by Shewanella_sp._S8_bc8__testmultiplegenomes.RAST.CDS.2259.
- NAD + L-Proline <-> NADH + 2 H+ + 1-Pyrroline-5-carboxylate in the cytosol_0. L-Proline:NAD+ 5-oxidoreductase (EC 1.5.1.2), encoded by Shewanella_sp._S8_bc8__testmultiplegenomes.RAST.CDS.2259.
- H2O + NAD + L-Glutamate5-semialdehyde -> NADH + L-Glutamate + 2 H+ in the cytosol_0. L-Glutamate 5-semialdehyde:NAD+ oxidoreductase (EC 1.2.1.88, 1.5.1.12), encoded by Shewanella_sp._S8_bc8__testmultiplegenomes.RAST.CDS.1724.
- Acetyl-CoA + L-Glutamate -> CoA + H+ + N-Acetyl-L-glutamate in the cytosol_0. Acetyl-CoA:L-glutamate N-acetyltransferase (EC 2.3.1.1), encoded by Shewanella_sp._S8_bc8__testmultiplegenomes.RAST.CDS.423 or (Shewanella_sp._S8_bc8__testmultiplegenomes.RAST.CDS.2829 or Shewanella_sp._S8_bc8__testmultiplegenomes.RAST.CDS.4535 or Shewanella_sp._S8_bc8__testmultiplegenomes.RAST.CDS.2285 or Shewanella_sp._S8_bc8__testmultiplegenomes.RAST.CDS.2902 or Shewanella_sp._S8_bc8__testmultiplegenomes.RAST.CDS.2185 or Shewanella_sp._S8_bc8__testmultiplegenomes.RAST.CDS.4524 or Shewanella_sp._S8_bc8__testmultiplegenomes.RAST.CDS.3686 or Shewanella_sp._S8_bc8__testmultiplegenomes.RAST.CDS.4459 or Shewanella_sp._S8_bc8__testmultiplegenomes.RAST.CDS.576 or Shewanella_sp._S8_bc8__testmultiplegenomes.RAST.CDS.3520 or Shewanella_sp._S8_bc8__testmultiplegenomes.RAST.CDS.3516 or Shewanella_sp._S8_bc8__testmultiplegenomes.RAST.CDS.4465 or Shewanella_sp._S8_bc8__testmultiplegenomes.RAST.CDS.1791 or Shewanella_sp._S8_bc8__testmultiplegenomes.RAST.CDS.3892).
- ATP + N-Acetyl-L-glutamate <-> ADP + n-acetylglutamyl-phosphate in the cytosol_0. ATP:N-acetyl-L-glutamate 5-phosphotransferase (EC 2.7.2.8), encoded by Shewanella_sp._S8_bc8__testmultiplegenomes.RAST.CDS.1155.
- NADPH + H+ + n-acetylglutamyl-phosphate -> NADP + Phosphate + 2-Acetamido-5-oxopentanoate in the cytosol_0. N acetyl L glutamate 5 semialdehyde NADP plus 5 oxidoreductase phosphrylating (EC 1.2.1.38), encoded by Shewanella_sp._S8_bc8__testmultiplegenomes.RAST.CDS.1154.
- H2O + N-Succinyl-L-glutamate <-> L-Glutamate + Succinate in the cytosol_0. N-succinyl-L-glutamate amidohydrolase (EC 3.5.1.96), encoded by Shewanella_sp._S8_bc8__testmultiplegenomes.RAST.CDS.3225.
- H2O + NAD + N-Succinyl-L-glutamate 5-semialdehyde -> NADH + 2 H+ + N-Succinyl-L-glutamate in the cytosol_0. N-succinyl-L-glutamate 5-semialdehyde:NAD+ oxidoreductase (EC 1.2.1.-, 1.2.1.71), encoded by Shewanella_sp._S8_bc8__testmultiplegenomes.RAST.CDS.1560.
- L-Arginine + H+ -> CO2 + Agmatine in the cytosol_0. L arginine carboxy lyase agmatine forming (EC 4.1.1.19), encoded by Shewanella_sp._S8_bc8__testmultiplegenomes.RAST.CDS.3565.
- H2O + Agmatine -> NH3 + N-Carbamoylputrescine in the cytosol_0. Agmatine iminohydrolase (EC 3.5.3.12), encoded by Shewanella_sp._S8_bc8__testmultiplegenomes.RAST.CDS.2157.
- L-Arginine + Succinyl-CoA -> CoA + H+ + N2-Succinyl-L-arginine in the cytosol_0. succinyl-CoA:L-arginine N2-succinyltransferase (EC 2.3.1.109), encoded by Shewanella_sp._S8_bc8__testmultiplegenomes.RAST.CDS.1559.
- 2 H2O + 2 H+ + N2-Succinyl-L-arginine -> CO2 + 2 NH3 + N2-Succinyl-L-ornithine in the cytosol_0. N2-succinyl-L-arginine iminohydrolase (decarboxylating) (EC 2.6.1.69, 3.5.3.23), encoded by Shewanella_sp._S8_bc8__testmultiplegenomes.RAST.CDS.2842.
- H2O + NADP + 4-Aminobutanal -> NADPH + 2 H+ + GABA in the cytosol_0. 4-Aminobutyraldehyde:NAD+ oxidoreductase (EC 1.2.1.3), encoded by Shewanella_sp._S8_bc8__testmultiplegenomes.RAST.CDS.1850 or Shewanella_sp._S8_bc8__testmultiplegenomes.RAST.CDS.567.
- H2O + NAD + 4-Aminobutanal -> NADH + 2 H+ + GABA in the cytosol_0. 4-aminobutanal:NAD+ 1-oxidoreductase (EC 1.2.1.-, 1.2.1.19, 1.2.1.3), encoded by Shewanella_sp._S8_bc8__testmultiplegenomes.RAST.CDS.567 or Shewanella_sp._S8_bc8__testmultiplegenomes.RAST.CDS.1850.
- H2O + NAD + gamma-glutamyl-gamma-butyraldehyde -> NADH + 2 H+ + gamma-Glutamyl-GABA in the cytosol_0. rxn05126 (EC 1.2.1.-), encoded by Shewanella_sp._S8_bc8__testmultiplegenomes.RAST.CDS.4171.
- H2O + 3 H+ + Allophanate -> 2 CO2 + 2 NH3 in the cytosol_0. Urea-1-carboxylate amidohydrolase (EC 3.5.1.54), encoded by Shewanella_sp._S8_bc8__testmultiplegenomes.RAST.CDS.821.
- Ornithine + Carbamoylphosphate -> Phosphate + H+ + Citrulline in the cytosol_0. Carbamoyl-phosphate:L-ornithine carbamoyltransferase (EC 2.1.3.3), encoded by Shewanella_sp._S8_bc8__testmultiplegenomes.RAST.CDS.1156.

Subsystem: Arginine and proline metabolism